# Nitrogen cycle - Candidatus Electrothrix laxa
KEGG pathway elax01310
Organism: Candidatus Electrothrix laxa (Prokaryotes > Bacteria > Thermodesulfobacteriota > Electrothrix)
Genes are placed on KEGG's reference pathway by orthology. The organism may not use every step.
Only part of this genome's gene assignments is listed here.
Class: Pathway map

Reactions
* Nitrogen => Ammonia. 16 ATP + Nitrogen + 8 Reduced ferredoxin + 8 H+ + 16 H2O <=> 16 Orthophosphate + 16 ADP + 8 Oxidized ferredoxin + 2 Ammonia + Hydrogen (R05185, EC 1.18.6.1). Catalysed by nitrogenase iron protein NifH: nifH (KKHLCK_08825).
* Nitrate => Nitrite. Nitrite + Acceptor + H2O <=> Nitrate + Reduced acceptor (R00798, EC 1.7.99.-). Catalysed by nitrate reductase (cytochrome), electron transfer subunit: KKHLCK_07110.
